# Cardiolipin Biosynthesis CL(i-15:0/a-17:0/i-18:0/i-20:0) (PW578590)

Organism: Bos taurus
Category: Metabolic
Propagated by homology from PW374919

## Description
Cardiolipin (CL) is an important component of the inner mitochondrial membrane where it constitutes about 20% of the total lipid composition. It is essential for the optimal function of numerous enzymes that are involved in mitochondrial energy metabolism (Wikipedia). Cardiolipin biosynthesis occurs mainly in the mitochondria, but there also exists an alternative synthesis route for CDP-diacylglycerol that takes place in the endoplasmic reticulum. This second route may supplement this pathway. All membrane-localized enzymes are coloured dark green in the image. First, dihydroxyacetone phosphate (or glycerone phosphate) from glycolysis is used by the cytosolic enzyme glycerol-3-phosphate dehydrogenase [NAD(+)] to synthesize sn-glycerol 3-phosphate. Second, the mitochondrial outer membrane enzyme glycerol-3-phosphate acyltransferase esterifies an acyl-group to the sn-1 position of sn-glycerol 3-phosphate to form 1-acyl-sn-glycerol 3-phosphate (lysophosphatidic acid or LPA). Third, the enzyme 1-acyl-sn-glycerol-3-phosphate acyltransferase converts LPA into phosphatidic acid (PA or 1,2-diacyl-sn-glycerol 3-phosphate) by esterifying an acyl-group to the sn-2 position of the glycerol backbone. PA is then transferred to the inner mitochondrial membrane to continue cardiolipin synthesis. Fourth, magnesium-dependent phosphatidate cytidylyltransferase catalyzes the conversion of PA into CDP-diacylglycerol. Fifth, CDP-diacylglycerol--glycerol-3-phosphate 3-phosphatidyltransferase synthesizes phosphatidylglycerophosphate (PGP). Sixth, phosphatidylglycerophosphatase and protein-tyrosine phosphatase dephosphorylates PGP to form phosphatidylglycerol (PG). Last, cardiolipin synthase catalyzes the synthesis of cardiolipin by transferring a phosphatidyl group from a second CDP-diacylglycerol to PG. It requires a divalent metal cation cofactor.

## Reactions among these elements
1. Dihydroxyacetone phosphate + NADH => Glycerol 3-phosphate + NAD; enzyme: Glycerol-3-phosphate dehydrogenase [NAD(+)], cytoplasmic (GPD1)
2. Isopentadecanoyl-CoA + Glycerol 3-phosphate => Coenzyme A + LysoPA(i-15:0/0:0); enzyme: Glycerol-3-phosphate acyltransferase

## Proteins
Glycerol-3-phosphate dehydrogenase [NAD(+)], cytoplasmic (GPD1, Q5EA88); Glycerol-3-phosphate dehydrogenase [NAD(+)], cytoplasmic (GPD1, Q2HJE6); Phosphatidate cytidylyltransferase 2 (CDS2, A0JNC1); CDP-diacylglycerol--glycerol-3-phosphate 3-phosphatidyltransferase, mitochondrial (PGS1, Q2KJ28); Glycerol-3-phosphate acyltransferase; 1-Acyl-sn-glycerol-3-phosphate acyltransferase epsilon; Phosphatidylglycerophosphatase and protein-tyrosine phosphatase 1; Cardiolipin synthase

## Genes in the diagram
GPAM, AGPAT4, PTPMT1, CRLS1

## Metabolites
Anteisoheptadecanoyl-CoA; CDP-DG(i-15:0/a-17:0); CDP-DG(i-18:0/i-20:0); Coenzyme A; Cytidine monophosphate; Cytidine triphosphate; Dihydroxyacetone phosphate; Glycerol 3-phosphate; Hydrogen Ion; Isopentadecanoyl-CoA; LysoPA(i-15:0/0:0); NAD; NADH; PG(16:0/16:0); Phosphate; Pyrophosphate; Water